Metabolic pathways - Lutibacter profundi (part 2 of 6)
KEGG pathway lut01100
Organism: Lutibacter profundi (Prokaryotes > Bacteria > Bacteroidota > Lutibacter)
Derived from the reference map by orthology, which does not show that the pathway is active here.

Deoxyribonucleotide biosynthesis, ADP/GDP/CDP/UDP => dATP/dGTP/dCTP/dUTP (module M00053, complete in this genome)
(1) ADP <=> dADP. dADP + Thioredoxin disulfide + H2O <=> Thioredoxin + ADP (R02017, EC 1.17.4.1). Catalysed by ribonucleoside-diphosphate reductase alpha chain: Lupro_05265, Lupro_08020; ribonucleoside-diphosphate reductase beta chain: Lupro_08025.
(2) dADP <=> dATP. ATP + dADP <=> ADP + dATP (R01137, EC 2.7.4.6). Catalysed by nucleoside-diphosphate kinase: Lupro_00560.
(3) New starting compound: GDP <=> dGDP. dGDP + Thioredoxin disulfide + H2O <=> GDP + Thioredoxin (R02019, EC 1.17.4.1). Catalysed by ribonucleoside-diphosphate reductase alpha chain: Lupro_05265, Lupro_08020; ribonucleoside-diphosphate reductase beta chain: Lupro_08025.
(4) dGDP <=> dGTP. ATP + dGDP <=> ADP + dGTP (R01857, EC 2.7.4.6). Catalysed by nucleoside-diphosphate kinase: Lupro_00560.
(5) New starting compound: CDP <=> dCDP. dCDP + Thioredoxin disulfide + H2O <=> Thioredoxin + CDP (R02024, EC 1.17.4.1). Catalysed by ribonucleoside-diphosphate reductase alpha chain: Lupro_05265, Lupro_08020; ribonucleoside-diphosphate reductase beta chain: Lupro_08025.
(6) dCDP <=> dCTP. ATP + dCDP <=> ADP + dCTP (R02326, EC 2.7.4.6). Catalysed by nucleoside-diphosphate kinase: Lupro_00560.
(7) New starting compound: UDP <=> dUDP. dUDP + Thioredoxin disulfide + H2O <=> Thioredoxin + UDP (R02018, EC 1.17.4.1). Catalysed by ribonucleoside-diphosphate reductase alpha chain: Lupro_05265, Lupro_08020; ribonucleoside-diphosphate reductase beta chain: Lupro_08025.
(8) dUDP <=> dUTP. ATP + dUDP <=> ADP + dUTP (R02331, EC 2.7.4.6). Catalysed by nucleoside-diphosphate kinase: Lupro_00560.

Gluconeogenesis, oxaloacetate => fructose-6P (module M00003, complete in this genome)
(1) Oxaloacetate <=> Phosphoenolpyruvate. ATP + Oxaloacetate <=> ADP + Phosphoenolpyruvate + CO2 (R00341, EC 4.1.1.49). Catalysed by phosphoenolpyruvate carboxykinase (ATP): Lupro_05980.
(2) Phosphoenolpyruvate <=> 2-Phospho-D-glycerate. Reaction R00658 (eno), as in step 9 of module M00001.
(3) 2-Phospho-D-glycerate <=> 3-Phospho-D-glycerate. Reaction R01518 (Lupro_06875), as in step 8 of module M00001.
(4) 3-Phospho-D-glycerate <=> 3-Phospho-D-glyceroyl phosphate. Reaction R01512 (pgk), as in step 7 of module M00001.
(5) 3-Phospho-D-glyceroyl phosphate <=> D-Glyceraldehyde 3-phosphate. Reaction R01061 (Lupro_00045, Lupro_12245, Lupro_12665), as in step 6 of module M00001.
(6) D-Glyceraldehyde 3-phosphate <=> Glycerone phosphate. Reaction R01015 (Lupro_11740), as in step 5 of module M00001.
(7) Glycerone phosphate + D-Glyceraldehyde 3-phosphate <=> D-Fructose 1,6-bisphosphate. Reaction R01068 (Lupro_11190), as in step 4 of module M00001.
(8) D-Fructose 1,6-bisphosphate <=> D-Fructose 6-phosphate. D-Fructose 1,6-bisphosphate + H2O <=> D-Fructose 6-phosphate + Orthophosphate (R00762, EC 3.1.3.11). Catalysed by fructose-1,6-bisphosphatase I: Lupro_07755.

Tryptophan biosynthesis, chorismate => tryptophan (module M00023, complete in this genome)
(1) Chorismate <=> Anthranilate. Chorismate + Ammonia <=> Anthranilate + Pyruvate + H2O (R00985, EC 4.1.3.27). Catalysed by anthranilate synthase component I: Lupro_05420; anthranilate synthase component II: Lupro_05415. Alternatively: Chorismate + L-Glutamine <=> Anthranilate + Pyruvate + L-Glutamate (R00986, EC 4.1.3.27). Catalysed by anthranilate synthase component I: Lupro_05420; anthranilate synthase component II: Lupro_05415.
(2) Anthranilate <=> N-(5-Phospho-D-ribosyl)anthranilate. N-(5-Phospho-D-ribosyl)anthranilate + Diphosphate <=> Anthranilate + 5-Phospho-alpha-D-ribose 1-diphosphate (R01073, EC 2.4.2.18). Catalysed by anthranilate phosphoribosyltransferase: Lupro_05410.
(3) N-(5-Phospho-D-ribosyl)anthranilate <=> 1-(2-Carboxyphenylamino)-1-deoxy-D-ribulose 5-phosphate (R03509, EC 5.3.1.24). Catalysed by phosphoribosylanthranilate isomerase: Lupro_05395.
(4) 1-(2-Carboxyphenylamino)-1-deoxy-D-ribulose 5-phosphate <=> Indoleglycerol phosphate. 1-(2-Carboxyphenylamino)-1-deoxy-D-ribulose 5-phosphate <=> Indoleglycerol phosphate + CO2 + H2O (R03508, EC 4.1.1.48). Catalysed by indole-3-glycerol phosphate synthase: Lupro_05400.
(5) Indoleglycerol phosphate <=> L-Tryptophan. L-Serine + Indoleglycerol phosphate <=> L-Tryptophan + D-Glyceraldehyde 3-phosphate + H2O (R02722, EC 4.2.1.20). Catalysed by tryptophan synthase alpha chain: Lupro_05385; tryptophan synthase beta chain: Lupro_05390.

Threonine biosynthesis, aspartate => homoserine => threonine (module M00018, complete in this genome)
(1) L-Aspartate <=> 4-Phospho-L-aspartate. Reaction R00480 (Lupro_07745, Lupro_09435, Lupro_01895, Lupro_06380), as in step 1 of module M00527.
(2) 4-Phospho-L-aspartate <=> L-Aspartate 4-semialdehyde. Reaction R02291 (Lupro_08390), as in step 2 of module M00527.
(3) L-Aspartate 4-semialdehyde <=> L-Homoserine. L-Homoserine + NAD+ <=> L-Aspartate 4-semialdehyde + NADH + H+ (R01773, EC 1.1.1.3). Catalysed by bifunctional aspartokinase / homoserine dehydrogenase 1: Lupro_01895, Lupro_06380. Alternatively: L-Homoserine + NADP+ <=> L-Aspartate 4-semialdehyde + NADPH + H+ (R01775, EC 1.1.1.3). Catalysed by bifunctional aspartokinase / homoserine dehydrogenase 1: Lupro_01895, Lupro_06380.
(4) L-Homoserine <=> O-Phospho-L-homoserine. ATP + L-Homoserine <=> ADP + O-Phospho-L-homoserine (R01771, EC 2.7.1.39). Catalysed by homoserine kinase: Lupro_01890.
(5) O-Phospho-L-homoserine <=> L-Threonine. O-Phospho-L-homoserine + H2O <=> L-Threonine + Orthophosphate (R01466, EC 4.2.3.1). Catalysed by threonine synthase: Lupro_01885.

Denitrification, nitrate => nitrogen (module M00529, complete in this genome)
(1) Nitrate <=> Nitrite. Nitrite + Acceptor + H2O <=> Nitrate + Reduced acceptor (R00798, EC 1.7.99.-). Catalysed by nitrate reductase (cytochrome): Lupro_04255; nitrate reductase (cytochrome), electron transfer subunit: Lupro_04250.
- Alternative to step 1: Nitrate <=> Nitrite. 2 Ferrocytochrome + Nitrate <=> 2 Ferricytochrome + Nitrite + H2O (R03071, EC 1.9.6.1). Catalysed by nitrate reductase (cytochrome): Lupro_04255.
(2) Nitrite <=> Nitric oxide. Nitric oxide + H2O + Ferricytochrome c <=> Nitrite + Ferrocytochrome c + H+ (R00783, EC 1.7.2.1). Catalysed by nitrite reductase (NO-forming) / hydroxylamine reductase: Lupro_11570. Alternatively: Nitric oxide + H2O + Oxidized azurin <=> Nitrite + Reduced azurin + H+ (R00785, EC 1.7.2.1). Catalysed by nitrite reductase (NO-forming) / hydroxylamine reductase: Lupro_11570.
(3) Nitric oxide <=> Nitrous oxide. 2 Nitric oxide + 2 Ferrocytochrome c + 2 H+ <=> Nitrous oxide + 2 Ferricytochrome c + H2O (R00294, EC 1.7.2.5). Catalysed by nitric oxide reductase subunit C: Lupro_11560; nitric oxide reductase subunit B: Lupro_11565.
(4) Nitrous oxide <=> Nitrogen. Nitrogen + 2 Ferricytochrome c + H2O <=> Nitrous oxide + 2 Ferrocytochrome c + 2 H+ (R02804, EC 1.7.2.4). Catalysed by nitrous-oxide reductase: Lupro_10065.

Guanine ribonucleotide biosynthesis, IMP => GDP,GTP (module M00050, complete in this genome)
(1) IMP <=> Xanthosine 5'-phosphate. IMP + NAD+ + H2O <=> Xanthosine 5'-phosphate + NADH + H+ (R01130, EC 1.1.1.205). Catalysed by IMP dehydrogenase: Lupro_02375.
(2) Xanthosine 5'-phosphate <=> GMP. ATP + Xanthosine 5'-phosphate + Ammonia <=> AMP + Diphosphate + GMP (R01230, EC 6.3.5.2). Catalysed by GMP synthase (glutamine-hydrolysing): guaA (Lupro_11530). Alternatively: ATP + Xanthosine 5'-phosphate + L-Glutamine + H2O <=> AMP + Diphosphate + GMP + L-Glutamate (R01231, EC 6.3.5.2). Catalysed by GMP synthase (glutamine-hydrolysing): guaA.
(3) GMP <=> GDP. ATP + GMP <=> ADP + GDP (R00332, EC 2.7.4.8). Catalysed by guanylate kinase: Lupro_09630.
(4) GDP <=> GTP. ATP + GDP <=> ADP + GTP (R00330, EC 2.7.4.6). Catalysed by nucleoside-diphosphate kinase: Lupro_00560.

Pyrimidine ribonucleotide biosynthesis, UMP => UDP/UTP,CDP/CTP (module M00052, complete in this genome)
(1) UMP <=> UDP. ATP + UMP <=> ADP + UDP (R00158, EC 2.7.4.22). Catalysed by uridylate kinase: pyrH (Lupro_10310).
(2) UDP <=> UTP. ATP + UDP <=> ADP + UTP (R00156, EC 2.7.4.6). Catalysed by nucleoside-diphosphate kinase: Lupro_00560.
(3) UTP <=> CTP. ATP + UTP + Ammonia <=> ADP + Orthophosphate + CTP (R00571, EC 6.3.4.2). Catalysed by CTP synthase: Lupro_00410. Alternatively: ATP + UTP + L-Glutamine + H2O <=> ADP + Orthophosphate + CTP + L-Glutamate (R00573, EC 6.3.4.2). Catalysed by CTP synthase: Lupro_00410.
(4) CTP <=> CDP. ATP + CDP <=> ADP + CTP (R00570, EC 2.7.4.6). Catalysed by nucleoside-diphosphate kinase: Lupro_00560.

Histidine degradation, histidine => N-formiminoglutamate => glutamate (module M00045, complete in this genome)
(1) L-Histidine <=> Urocanate. L-Histidine <=> Urocanate + Ammonia (R01168, EC 4.3.1.3). Catalysed by histidine ammonia-lyase: Lupro_04355.
(2) Urocanate <=> 4-Imidazolone-5-propanoate. 4-Imidazolone-5-propanoate <=> Urocanate + H2O (R02914, EC 4.2.1.49). Catalysed by urocanate hydratase: Lupro_11720.
(3) 4-Imidazolone-5-propanoate <=> N-Formimino-L-glutamate. 4-Imidazolone-5-propanoate + H2O <=> N-Formimino-L-glutamate (R02288, EC 3.5.2.7). Catalysed by imidazolonepropionase: Lupro_01120.
(4) N-Formimino-L-glutamate <=> N-Formyl-L-glutamate. Reaction R02286. No gene is listed for this step.
(5) N-Formyl-L-glutamate <=> L-Glutamate. Reaction R00525. No gene is listed for this step.
- Alternative to steps 4-5: N-Formimino-L-glutamate <=> L-Glutamate. N-Formimino-L-glutamate + H2O <=> L-Glutamate + Formamide (R02285, EC 3.5.3.8). Catalysed by formiminoglutamase: Lupro_11375. Alternatively: 5-Formiminotetrahydrofolate + L-Glutamate <=> Tetrahydrofolate + N-Formimino-L-glutamate (R02287, EC 2.1.2.5). Catalysed by glutamate formiminotransferase / formiminotetrahydrofolate cyclodeaminase: Lupro_02365.

NAD biosynthesis, aspartate => quinolinate => NAD (module M00115, complete in this genome)
(1) L-Aspartate <=> Iminoaspartate. L-Aspartate + Oxygen <=> Iminoaspartate + Hydrogen peroxide (R00481, EC 1.4.3.16). Catalysed by L-aspartate oxidase: Lupro_05930.
(2) Iminoaspartate <=> Quinolinate. Quinolinate + 2 H2O + Orthophosphate <=> Iminoaspartate + Glycerone phosphate (R04292, EC 2.5.1.72). Catalysed by quinolinate synthase: Lupro_05925.
(3) Quinolinate <=> Nicotinate D-ribonucleotide. Nicotinate D-ribonucleotide + Diphosphate + CO2 <=> Quinolinate + 5-Phospho-alpha-D-ribose 1-diphosphate (R03348, EC 2.4.2.19). Catalysed by nicotinate-nucleotide pyrophosphorylase (carboxylating): Lupro_03460.
(4) Nicotinate D-ribonucleotide <=> Deamino-NAD+. ATP + Nicotinate D-ribonucleotide <=> Diphosphate + Deamino-NAD+ (R03005, EC 2.7.7.18). Catalysed by nicotinate-nucleotide adenylyltransferase: Lupro_09635.
(5) Deamino-NAD+ <=> NAD+. ATP + Deamino-NAD+ + L-Glutamine + H2O <=> AMP + Diphosphate + NAD+ + L-Glutamate (R00257, EC 6.3.5.1). Catalysed by NAD+ synthase (glutamine-hydrolysing): Lupro_06530.

Pantothenate biosynthesis, valine/L-aspartate => pantothenate (module M00119, complete in this genome)
(1) L-Valine <=> 3-Methyl-2-oxobutanoic acid. Reaction R01214 (Lupro_00865, Lupro_05920), as in step 5 of module M00019.
(2) 3-Methyl-2-oxobutanoic acid <=> 2-Dehydropantoate. 5,10-Methylenetetrahydrofolate + 3-Methyl-2-oxobutanoic acid + H2O <=> Tetrahydrofolate + 2-Dehydropantoate (R01226, EC 2.1.2.11). Catalysed by 3-methyl-2-oxobutanoate hydroxymethyltransferase: Lupro_07725.
(3) 2-Dehydropantoate <=> (R)-Pantoate. (R)-Pantoate + NADP+ <=> 2-Dehydropantoate + NADPH + H+ (R02472, EC 1.1.1.169). Catalysed by 2-dehydropantoate 2-reductase: Lupro_07580.
(4) New starting compound: L-Aspartate <=> beta-Alanine. L-Aspartate <=> beta-Alanine + CO2 (R00489, EC 4.1.1.11). Catalysed by aspartate 1-decarboxylase: Lupro_08110; tyrosine decarboxylase / aspartate 1-decarboxylase: Lupro_07405.
(5) (R)-Pantoate + beta-Alanine <=> Pantothenate. ATP + (R)-Pantoate + beta-Alanine <=> AMP + Diphosphate + Pantothenate (R02473, EC 6.3.2.1). Catalysed by pantoate--beta-alanine ligase: Lupro_08105.

Pentose phosphate pathway, non-oxidative phase, fructose-6P => ribose-5P (module M00007, complete in this genome)
(1) D-Fructose 6-phosphate + D-Glyceraldehyde 3-phosphate <=> D-Erythrose 4-phosphate + D-Xylulose 5-phosphate (R01067, EC 2.2.1.1). Catalysed by transketolase: Lupro_00985, Lupro_01795.
(2) D-Erythrose 4-phosphate + D-Fructose 6-phosphate <=> Sedoheptulose 7-phosphate + D-Glyceraldehyde 3-phosphate. Sedoheptulose 7-phosphate + D-Glyceraldehyde 3-phosphate <=> D-Erythrose 4-phosphate + D-Fructose 6-phosphate (R08575, EC 2.2.1.2). Catalysed by transaldolase: Lupro_03925.
(3) Sedoheptulose 7-phosphate + D-Glyceraldehyde 3-phosphate <=> D-Ribose 5-phosphate + D-Xylulose 5-phosphate (R01641, EC 2.2.1.1). Catalysed by transketolase: Lupro_00985, Lupro_01795.
(4) D-Xylulose 5-phosphate <=> D-Ribulose 5-phosphate. D-Ribulose 5-phosphate <=> D-Xylulose 5-phosphate (R01529, EC 5.1.3.1). Catalysed by ribulose-phosphate 3-epimerase: Lupro_11160.
(5) D-Ribulose 5-phosphate <=> D-Ribose 5-phosphate. D-Ribose 5-phosphate <=> D-Ribulose 5-phosphate (R01056, EC 5.3.1.6). Catalysed by ribose 5-phosphate isomerase B: Lupro_08525.

Coenzyme A biosynthesis, pantothenate => CoA (module M00120, complete in this genome)
(1) Pantothenate <=> D-4'-Phosphopantothenate. ATP + Pantothenate <=> ADP + D-4'-Phosphopantothenate (R03018, EC 2.7.1.33). Catalysed by type III pantothenate kinase: Lupro_05625.
(2) D-4'-Phosphopantothenate <=> (R)-4'-Phosphopantothenoyl-L-cysteine. CTP + D-4'-Phosphopantothenate + L-Cysteine <=> CMP + Diphosphate + (R)-4'-Phosphopantothenoyl-L-cysteine (R04231, EC 6.3.2.5). Catalysed by phosphopantothenoylcysteine decarboxylase / phosphopantothenate---cysteine ligase: Lupro_00190.
(3) (R)-4'-Phosphopantothenoyl-L-cysteine <=> Pantetheine 4'-phosphate. (R)-4'-Phosphopantothenoyl-L-cysteine <=> Pantetheine 4'-phosphate + CO2 (R03269, EC 4.1.1.36). Catalysed by phosphopantothenoylcysteine decarboxylase / phosphopantothenate---cysteine ligase: Lupro_00190.
(4) Pantetheine 4'-phosphate <=> Dephospho-CoA. ATP + Pantetheine 4'-phosphate <=> Diphosphate + Dephospho-CoA (R03035, EC 2.7.7.3). Catalysed by pantetheine-phosphate adenylyltransferase: Lupro_04585.
(5) Dephospho-CoA <=> CoA. ATP + Dephospho-CoA <=> ADP + CoA (R00130, EC 2.7.1.24). Catalysed by dephospho-CoA kinase: Lupro_03530.

UDP-ManNAc3NAcA biosynthesis, UDP-GlcNAc => UDP-ManNAc3NAcA (module M01035, complete in this genome)
(1) UDP-N-acetyl-alpha-D-glucosamine <=> UDP-N-acetyl-2-amino-2-deoxy-D-glucuronate. UDP-N-acetyl-alpha-D-glucosamine + 2 NAD+ + H2O <=> UDP-N-acetyl-2-amino-2-deoxy-D-glucuronate + 2 NADH + 2 H+ (R00421, EC 1.1.1.136). Catalysed by UDP-N-acetyl-D-glucosamine/UDP-N-acetyl-D-galactosamine dehydrogenase: Lupro_06275.
(2) UDP-N-acetyl-2-amino-2-deoxy-D-glucuronate <=> UDP-2-acetamido-2-deoxy-alpha-D-ribo-hex-3-uluronate. UDP-N-acetyl-2-amino-2-deoxy-D-glucuronate + NAD+ <=> UDP-2-acetamido-2-deoxy-alpha-D-ribo-hex-3-uluronate + NADH + H+ (R10140, EC 1.1.1.335). Catalysed by UDP-N-acetyl-2-amino-2-deoxyglucuronate dehydrogenase: Lupro_06250.
(3) UDP-2-acetamido-2-deoxy-alpha-D-ribo-hex-3-uluronate <=> UDP-2-acetamido-3-amino-2,3-dideoxy-alpha-D-glucuronate. UDP-2-acetamido-2-deoxy-alpha-D-ribo-hex-3-uluronate + L-Glutamate <=> UDP-2-acetamido-3-amino-2,3-dideoxy-alpha-D-glucuronate + 2-Oxoglutarate (R10141, EC 2.6.1.98). Catalysed by UDP-2-acetamido-2-deoxy-ribo-hexuluronate aminotransferase: Lupro_10805.
(4) UDP-2-acetamido-3-amino-2,3-dideoxy-alpha-D-glucuronate <=> UDP-2,3-diacetamido-2,3-dideoxy-alpha-D-glucuronate. Acetyl-CoA + UDP-2-acetamido-3-amino-2,3-dideoxy-alpha-D-glucuronate <=> CoA + UDP-2,3-diacetamido-2,3-dideoxy-alpha-D-glucuronate (R10100, EC 2.3.1.201). Catalysed by UDP-2-acetamido-3-amino-2,3-dideoxy-glucuronate N-acetyltransferase: Lupro_07160.
(5) UDP-2,3-diacetamido-2,3-dideoxy-alpha-D-glucuronate <=> UDP-2,3-diacetamido-2,3-dideoxy-alpha-D-mannuronate (R09600, EC 5.1.3.23). Catalysed by UDP-GlcNAc3NAcA epimerase: Lupro_12975.

Methionine degradation (module M00035, complete in this genome)
(1) L-Methionine <=> S-Adenosyl-L-methionine. Orthophosphate + Diphosphate + S-Adenosyl-L-methionine <=> ATP + L-Methionine + H2O (R00177, EC 2.5.1.6). Catalysed by S-adenosylmethionine synthetase: Lupro_06385.
(2) S-Adenosyl-L-methionine <=> S-Adenosyl-L-homocysteine. S-Adenosyl-L-methionine + DNA cytosine <=> S-Adenosyl-L-homocysteine + 5-Methylcytosine in DNA (R04858, EC 2.1.1.37). Catalysed by DNA (cytosine-5)-methyltransferase 1: Lupro_08650.
(3) S-Adenosyl-L-homocysteine <=> L-Homocysteine. S-Adenosyl-L-homocysteine + H2O <=> Adenosine + L-Homocysteine (R00192, EC 3.13.2.1). Catalysed by adenosylhomocysteinase: Lupro_10575.
(4) L-Serine + L-Homocysteine <=> L-Cystathionine. L-Serine + L-Homocysteine <=> L-Cystathionine + H2O (R01290, EC 4.2.1.22). Catalysed by cystathionine beta-synthase: Lupro_00950, Lupro_03720.

Adenine ribonucleotide biosynthesis, IMP => ADP,ATP (module M00049, complete in this genome)
(1) IMP <=> N6-(1,2-Dicarboxyethyl)-AMP. GTP + IMP + L-Aspartate <=> GDP + Orthophosphate + N6-(1,2-Dicarboxyethyl)-AMP (R01135, EC 6.3.4.4). Catalysed by adenylosuccinate synthase: Lupro_01550.
(2) N6-(1,2-Dicarboxyethyl)-AMP <=> AMP. N6-(1,2-Dicarboxyethyl)-AMP <=> Fumarate + AMP (R01083, EC 4.3.2.2). Catalysed by adenylosuccinate lyase: Lupro_04040.
(3) AMP <=> ADP. ATP + AMP <=> 2 ADP (R00127, EC 2.7.4.3). Catalysed by adenylate kinase: Lupro_11495.
(4) ADP <=> ATP. ATP + NDP <=> ADP + Nucleoside triphosphate (R00331, EC 2.7.4.6). Catalysed by nucleoside-diphosphate kinase: Lupro_00560.

CMP-KDO biosynthesis, ribulose-5P => CMP-KDO (module M00063, complete in this genome)
(1) D-Ribulose 5-phosphate <=> D-Arabinose 5-phosphate. D-Arabinose 5-phosphate <=> D-Ribulose 5-phosphate (R01530, EC 5.3.1.13). Catalysed by arabinose-5-phosphate isomerase: Lupro_02175.
(2) D-Arabinose 5-phosphate <=> 3-Deoxy-D-manno-octulosonate 8-phosphate. 3-Deoxy-D-manno-octulosonate 8-phosphate + Orthophosphate <=> Phosphoenolpyruvate + D-Arabinose 5-phosphate + H2O (R03254, EC 2.5.1.55). Catalysed by 2-dehydro-3-deoxyphosphooctonate aldolase (KDO 8-P synthase): Lupro_05255.
(3) 3-Deoxy-D-manno-octulosonate 8-phosphate <=> 3-Deoxy-D-manno-octulosonate. 3-Deoxy-D-manno-octulosonate 8-phosphate + H2O <=> 3-Deoxy-D-manno-octulosonate + Orthophosphate (R03350, EC 3.1.3.45). Catalysed by 3-deoxy-D-manno-octulosonate 8-phosphate phosphatase (KDO 8-P phosphatase): Lupro_01245.
(4) 3-Deoxy-D-manno-octulosonate <=> CMP-3-deoxy-D-manno-octulosonate. CTP + 3-Deoxy-D-manno-octulosonate <=> Diphosphate + CMP-3-deoxy-D-manno-octulosonate (R03351, EC 2.7.7.38). Catalysed by 3-deoxy-manno-octulosonate cytidylyltransferase (CMP-KDO synthetase): Lupro_03450.

C1-unit interconversion, prokaryotes (module M00140, complete in this genome)
(1) Tetrahydrofolate <=> 5,10-Methylenetetrahydrofolate. 5,10-Methylenetetrahydrofolate + Glycine + H2O <=> Tetrahydrofolate + L-Serine (R00945, EC 2.1.2.1). Catalysed by glycine hydroxymethyltransferase: glyA (Lupro_01850).
(2) 5,10-Methylenetetrahydrofolate <=> 5,10-Methenyltetrahydrofolate. 5,10-Methylenetetrahydrofolate + NADP+ <=> 5,10-Methenyltetrahydrofolate + NADPH (R01220, EC 1.5.1.5). Catalysed by methylenetetrahydrofolate dehydrogenase (NADP+) / methenyltetrahydrofolate cyclohydrolase: Lupro_04145.
(3) 5,10-Methenyltetrahydrofolate <=> 10-Formyltetrahydrofolate. 5,10-Methenyltetrahydrofolate + H2O <=> 10-Formyltetrahydrofolate + H+ (R01655, EC 3.5.4.9). Catalysed by methylenetetrahydrofolate dehydrogenase (NADP+) / methenyltetrahydrofolate cyclohydrolase: Lupro_04145.
(4) 10-Formyltetrahydrofolate <=> Tetrahydrofolate. Tetrahydrofolate + Formate + ATP <=> ADP + Orthophosphate + 10-Formyltetrahydrofolate (R00943, EC 6.3.4.3). Catalysed by formate--tetrahydrofolate ligase: Lupro_11505.

Isoleucine biosynthesis, pyruvate => 2-oxobutanoate (module M00535, complete in this genome)
(1) Pyruvate <=> (R)-2-Methylmalate. Acetyl-CoA + Pyruvate + H2O <=> (R)-2-Methylmalate + CoA (R07399, EC 2.3.3.21). Catalysed by (R)-citramalate synthase: Lupro_06755.
(2) (R)-2-Methylmalate <=> 2-Methylmaleate. (R)-2-Methylmalate <=> 2-Methylmaleate + H2O (R03896, EC 4.2.1.35). Catalysed by 3-isopropylmalate/(R)-2-methylmalate dehydratase large subunit: Lupro_06765; 3-isopropylmalate/(R)-2-methylmalate dehydratase small subunit: Lupro_06760.
(3) 2-Methylmaleate <=> D-erythro-3-Methylmalate. 2-Methylmaleate + H2O <=> D-erythro-3-Methylmalate (R03898, EC 4.2.1.35). Catalysed by 3-isopropylmalate/(R)-2-methylmalate dehydratase large subunit: Lupro_06765; 3-isopropylmalate/(R)-2-methylmalate dehydratase small subunit: Lupro_06760.
(4) D-erythro-3-Methylmalate <=> 2-Oxobutanoate. 2-Oxobutanoate + CO2 + NADH + H+ <=> D-erythro-3-Methylmalate + NAD+ (R00994, EC 1.1.1.85). Catalysed by 3-isopropylmalate dehydrogenase: Lupro_06750, Lupro_10825.

Glycine cleavage system (module M00621, complete in this genome)
(1) Glycine + Lipoylprotein <=> [Protein]-S8-aminomethyldihydrolipoyllysine + CO2 (R03425, EC 1.4.4.2). Catalysed by glycine cleavage system P protein (glycine dehydrogenase): Lupro_12370.
(2) [Protein]-S8-aminomethyldihydrolipoyllysine + Tetrahydrofolate <=> Dihydrolipoylprotein + 5,10-Methylenetetrahydrofolate + Ammonia (R04125, EC 2.1.2.10). Catalysed by glycine cleavage system T protein (aminomethyltransferase): Lupro_01875.
(3) Dihydrolipoylprotein <=> Lipoylprotein. Dihydrolipoylprotein + NAD+ <=> Lipoylprotein + NADH + H+ (R03815, EC 1.8.1.4). Catalysed by dihydrolipoyl dehydrogenase: Lupro_03770, Lupro_10670.
(4) From the substrate of step 2: Glycine + Tetrahydrofolate <=> Ammonia + 5,10-Methylenetetrahydrofolate. Glycine + Tetrahydrofolate + NAD+ <=> 5,10-Methylenetetrahydrofolate + Ammonia + CO2 + NADH + H+ (R01221, EC 1.4.1.27). Catalysed by glycine cleavage system P protein (glycine dehydrogenase): Lupro_12370; dihydrolipoyl dehydrogenase: Lupro_03770, Lupro_10670; glycine cleavage system T protein (aminomethyltransferase): Lupro_01875; glycine cleavage system H protein: Lupro_07200.

Leucine biosynthesis, 2-oxoisovalerate => 2-oxoisocaproate (module M00432, complete in this genome)
(1) 3-Methyl-2-oxobutanoic acid + Acetyl-CoA <=> alpha-Isopropylmalate. alpha-Isopropylmalate + CoA <=> Acetyl-CoA + 3-Methyl-2-oxobutanoic acid + H2O (R01213, EC 2.3.3.13). Catalysed by 2-isopropylmalate synthase: Lupro_10830.
(2) alpha-Isopropylmalate => (2R,3S)-3-Isopropylmalate. alpha-Isopropylmalate <=> 2-Isopropylmaleate + H2O (R03968, EC 4.2.1.33). Catalysed by 3-isopropylmalate/(R)-2-methylmalate dehydratase large subunit: Lupro_06765; 3-isopropylmalate/(R)-2-methylmalate dehydratase small subunit: Lupro_06760. Then: (2R,3S)-3-Isopropylmalate <=> 2-Isopropylmaleate + H2O (R04001, EC 4.2.1.33). Catalysed by 3-isopropylmalate/(R)-2-methylmalate dehydratase large subunit: Lupro_06765; 3-isopropylmalate/(R)-2-methylmalate dehydratase small subunit: Lupro_06760.
(3) (2R,3S)-3-Isopropylmalate <=> 4-Methyl-2-oxopentanoate. (2R,3S)-3-Isopropylmalate + NAD+ <=> (2S)-2-Isopropyl-3-oxosuccinate + NADH + H+ (R04426, EC 1.1.1.85). Catalysed by 3-isopropylmalate dehydrogenase: Lupro_06750, Lupro_10825. Then: 4-Methyl-2-oxopentanoate + CO2 <=> (2S)-2-Isopropyl-3-oxosuccinate (R01652). Non-enzymatic.

Fatty acid biosynthesis, initiation (module M00082, complete in this genome)
(1) Acetyl-CoA <=> Malonyl-CoA. ATP + Acetyl-CoA + HCO3- <=> ADP + Orthophosphate + Malonyl-CoA (R00742, EC 6.4.1.2). Catalysed by acetyl-CoA carboxylase, biotin carboxylase subunit: Lupro_10235; acetyl-CoA carboxylase carboxyl transferase subunit alpha: Lupro_04335; acetyl-CoA carboxylase carboxyl transferase subunit beta: Lupro_11185; acetyl-CoA carboxylase biotin carboxyl carrier protein: Lupro_10230.
(2) Malonyl-CoA <=> Malonyl-[acyl-carrier protein]. Malonyl-CoA + Acyl-carrier protein <=> CoA + Malonyl-[acyl-carrier protein] (R01626, EC 2.3.1.39). Catalysed by [acyl-carrier-protein] S-malonyltransferase: Lupro_10795.
(3) From the substrate of step 1: Acetyl-CoA <=> Acetyl-[acyl-carrier protein]. Reaction R01624. No gene is listed for this step.
(4) Acetyl-[acyl-carrier protein] + Malonyl-[acyl-carrier protein] <=> Acetoacetyl-[acp]. Reaction R04355 (Lupro_09275), as in step 1 of module M00083.
- Alternative to steps 3-4: Acetyl-CoA + Malonyl-[acyl-carrier protein] <=> Acetoacetyl-[acp]. Acetyl-CoA + Malonyl-[acyl-carrier protein] <=> Acetoacetyl-[acp] + CoA + CO2 (R10707, EC 2.3.1.180). Catalysed by 3-oxoacyl-[acyl-carrier-protein] synthase III: Lupro_04785, Lupro_10225, Lupro_12285.

Pyruvate oxidation, pyruvate => acetyl-CoA (module M00307, complete in this genome)
(1) Pyruvate + Thiamin diphosphate => 2-(alpha-Hydroxyethyl)thiamine diphosphate. Pyruvate + Thiamin diphosphate <=> 2-(alpha-Hydroxyethyl)thiamine diphosphate + CO2 (R00014, EC 1.2.4.1, 2.2.1.6). Catalysed by pyruvate dehydrogenase E1 component subunit alpha: Lupro_12365; pyruvate dehydrogenase E1 component subunit beta: Lupro_06465; acetolactate synthase I/II/III large subunit: Lupro_05435, Lupro_10845; acetolactate synthase I/III small subunit: Lupro_10850.
(2) 2-(alpha-Hydroxyethyl)thiamine diphosphate + Enzyme N6-(lipoyl)lysine <=> [Dihydrolipoyllysine-residue acetyltransferase] S-acetyldihydrolipoyllysine + Thiamin diphosphate (R03270, EC 1.2.4.1). Catalysed by pyruvate dehydrogenase E1 component subunit alpha: Lupro_12365; pyruvate dehydrogenase E1 component subunit beta: Lupro_06465.
(3) [Dihydrolipoyllysine-residue acetyltransferase] S-acetyldihydrolipoyllysine => Acetyl-CoA + Enzyme N6-(dihydrolipoyl)lysine. Acetyl-CoA + Enzyme N6-(dihydrolipoyl)lysine <=> CoA + [Dihydrolipoyllysine-residue acetyltransferase] S-acetyldihydrolipoyllysine (R02569, EC 2.3.1.12). Catalysed by pyruvate dehydrogenase E2 component (dihydrolipoyllysine-residue acetyltransferase): Lupro_12360.
- Alternative to steps 1-3: Pyruvate <=> Acetyl-CoA. Pyruvate + CoA + NAD+ <=> Acetyl-CoA + CO2 + NADH + H+ (R00209, EC 1.2.1.104). Catalysed by pyruvate dehydrogenase E1 component subunit alpha: Lupro_12365; pyruvate dehydrogenase E1 component subunit beta: Lupro_06465; dihydrolipoyl dehydrogenase: Lupro_03770, Lupro_10670; pyruvate dehydrogenase E2 component (dihydrolipoyllysine-residue acetyltransferase): Lupro_12360. Alternatively: 2 Reduced ferredoxin + Acetyl-CoA + CO2 + 2 H+ <=> 2 Oxidized ferredoxin + Pyruvate + CoA (R01196, EC 1.2.7.1, 1.2.7.11). Catalysed by 2-oxoglutarate/2-oxoacid ferredoxin oxidoreductase subunit alpha: Lupro_04520, Lupro_10540; 2-oxoglutarate/2-oxoacid ferredoxin oxidoreductase subunit beta: Lupro_04525, Lupro_09980, Lupro_10545; pyruvate-ferredoxin/flavodoxin oxidoreductase: Lupro_00440. Alternatively: Pyruvate + CoA + Oxidized flavodoxin <=> Acetyl-CoA + CO2 + Reduced flavodoxin (R10866, EC 1.2.8.1). Catalysed by pyruvate-ferredoxin/flavodoxin oxidoreductase: Lupro_00440.
(4) Enzyme N6-(dihydrolipoyl)lysine <=> Enzyme N6-(lipoyl)lysine. Reaction R07618 (Lupro_03770, Lupro_10670), as in step 6 of module M00009.

dTDP-L-Rha biosynthesis, Glc-1P => dTDP-L-Rha (module M00793, complete in this genome)
(1) D-Glucose 1-phosphate <=> dTDP-glucose. dTTP + D-Glucose 1-phosphate <=> Diphosphate + dTDP-glucose (R02328, EC 2.7.7.24). Catalysed by glucose-1-phosphate thymidylyltransferase: Lupro_06295.
(2) dTDP-glucose <=> dTDP-4-oxo-6-deoxy-D-glucose. dTDP-glucose <=> dTDP-4-oxo-6-deoxy-D-glucose + H2O (R06513, EC 4.2.1.46). Catalysed by dTDP-glucose 4,6-dehydratase: Lupro_06280.
(3) dTDP-4-oxo-6-deoxy-D-glucose <=> dTDP-4-dehydro-beta-L-rhamnose (R06514, EC 5.1.3.13). Catalysed by dTDP-4-dehydrorhamnose 3,5-epimerase: Lupro_06290.
(4) dTDP-4-dehydro-beta-L-rhamnose <=> dTDP-L-rhamnose. dTDP-L-rhamnose + NADP+ <=> dTDP-4-dehydro-beta-L-rhamnose + NADPH + H+ (R02777, EC 1.1.1.133). Catalysed by dTDP-4-dehydrorhamnose reductase: Lupro_06285.

Lipoic acid biosynthesis, plants and bacteria, octanoyl-ACP => dihydrolipoyl-E2/H (module M00881, complete in this genome)
(1) Octanoyl-[acp] <=> [Lipoyl-carrier protein E2]-N6-octanoyl-L-lysine. Octanoyl-[acp] + Lipoyl-carrier protein E2 <=> [Lipoyl-carrier protein E2]-N6-octanoyl-L-lysine + Acyl-carrier protein (R12427, EC 2.3.1.181). Catalysed by lipoyl(octanoyl) transferase: Lupro_06050.
(2) [Lipoyl-carrier protein E2]-N6-octanoyl-L-lysine <=> Enzyme N6-(dihydrolipoyl)lysine. [Lipoyl-carrier protein E2]-N6-octanoyl-L-lysine + [Fe-S] cluster scaffold protein carrying a [4Fe-4S]2+ cluster + 2 S-Adenosyl-L-methionine + 2 Reduced [2Fe-2S] ferredoxin + 8 H+ <=> Enzyme N6-(dihydrolipoyl)lysine + [Fe-S] cluster scaffold protein + 2 Hydrogen sulfide + 4 Fe2+ + 2 L-Methionine + 2 5'-Deoxyadenosine + 2 Oxidized [2Fe-2S] ferredoxin (R12423, EC 2.8.1.8). Catalysed by lipoyl synthase: Lupro_00750.
(3) From the substrate of step 1: Octanoyl-[acp] <=> [Glycine cleavage system H]-N6-octanoyl-L-lysine. Octanoyl-[acp] + Glycine cleavage system H <=> [Glycine cleavage system H]-N6-octanoyl-L-lysine + Acyl-carrier protein (R12428, EC 2.3.1.181). Catalysed by lipoyl(octanoyl) transferase: Lupro_06050.
(4) [Glycine cleavage system H]-N6-octanoyl-L-lysine <=> Dihydrolipoylprotein. [Glycine cleavage system H]-N6-octanoyl-L-lysine + [Fe-S] cluster scaffold protein carrying a [4Fe-4S]2+ cluster + 2 S-Adenosyl-L-methionine + 2 Reduced [2Fe-2S] ferredoxin + 8 H+ <=> Dihydrolipoylprotein + [Fe-S] cluster scaffold protein + 2 Hydrogen sulfide + 4 Fe2+ + 2 L-Methionine + 2 5'-Deoxyadenosine + 2 Oxidized [2Fe-2S] ferredoxin (R12424, EC 2.8.1.8). Catalysed by lipoyl synthase: Lupro_00750.

Proline metabolism (module M00972, complete in this genome)
(1) L-Ornithine <=> L-Glutamate 5-semialdehyde. L-Ornithine + 2-Oxoglutarate <=> L-Glutamate 5-semialdehyde + L-Glutamate (R00667, EC 2.6.1.13). Catalysed by ornithine--oxo-acid transaminase: rocD (Lupro_03310).
(2) L-Glutamate 5-semialdehyde <=> (S)-1-Pyrroline-5-carboxylate. L-Glutamate 5-semialdehyde <=> (S)-1-Pyrroline-5-carboxylate + H2O (R03314). Non-enzymatic.
